One subsystem of AGORA2 Parabacteroides sp D26, a genome-scale metabolic model of Parabacteroides sp D26, version 2.01: 56 reactions and 31 genes.
Reactions are grouped by the subsystem they have in other AGORA2 strains.

1. 2,3-Cyclic UMP 3-nucleotidohydrolase, EC 3.1.4.16
   2,3-cyclic UMP(1-) + H2O -> 3-UMP(2-) + H+  (cytoplasm)
   Genes: HMPREF1000_RS20510 or HMPREF1000_RS06430

2. 2,3-Cyclic CMP 3-nucleotidohydrolase, EC 3.1.4.16
   2,3-Cyclic CMP + H2O -> 3-cmp + H+  (cytoplasm)
   Genes: HMPREF1000_RS06430 or HMPREF1000_RS20510

3. 2,3-Cyclic AMP 3-nucleotidohydrolase, EC 3.1.4.16
   2,3-Cyclic AMP + H2O -> 3-AMP(2-) + H+  (cytoplasm)
   Genes: HMPREF1000_RS06430 or HMPREF1000_RS20510

4. 2,3-Cyclic GMP 3-nucleotidohydrolase, EC 3.1.4.16
   2,3-Cyclic GMP + H2O -> 3-GMP + H+  (cytoplasm)
   Genes: HMPREF1000_RS20510 or HMPREF1000_RS06430

5. Adenylate Kinase, EC 2.7.4.3
   AMP + ATP <-> 2 ADP  (cytoplasm)
   Genes: HMPREF1000_RS08940

6. Adenylosuccinate Synthase, EC 6.3.4.4
   L-aspartate + GTP + IMP -> N6-(1,2-Dicarboxyethyl)-AMP + GDP + 2 H+ + phosphate  (cytoplasm)
   Genes: HMPREF1000_RS14715

7. AMP nucleosidase, EC 3.2.2.4
   AMP + H2O -> Adenine + alpha-D-Ribose 5-phosphate  (cytoplasm)
   Genes: HMPREF1000_RS04770

8. adenine deaminase, EC 3.5.4.2
   Adenine + H2O + H+ -> Hypoxanthine + Ammonium  (cytoplasm)
   Genes: HMPREF1000_RS00490

9. Purine-Nucleoside Phosphorylase (Adenosine), EC 2.4.2.1
   Adenosine + phosphate <-> Adenine + alpha-D-Ribose 1-phosphate  (cytoplasm)
   Genes: HMPREF1000_RS04615 or HMPREF1000_RS07750

10. Purine-Nucleoside Phosphorylase (Xanthosine), EC 2.4.2.-, 2.4.2.1
   phosphate + xanthosine <-> alpha-D-Ribose 1-phosphate + Xanthine  (cytoplasm)
   Genes: HMPREF1000_RS04615 or HMPREF1000_RS07750

11. 3, 5-Bisphosphate Nucleotidase, EC 3.1.3.7, 3.1.3.97
   H2O + adenosine 3,5-bismonophosphate(4-) -> AMP + phosphate  (cytoplasm)
   Genes: HMPREF1000_RS18040

12. ATPcytidine 5-Phosphotransferase, EC 2.7.1.213, 2.7.1.48
   ATP + Cytidine -> ADP + CMP + H+  (cytoplasm)
   Genes: HMPREF1000_RS18155 or HMPREF1000_RS01465

13. cytidine kinase (GTP), EC 2.7.1.213, 2.7.1.48
   Cytidine + GTP -> CMP + GDP + H+  (cytoplasm)
   Genes: HMPREF1000_RS18155 or HMPREF1000_RS01465

14. Cytidylate Kinase (CMP), EC 2.7.4.14, 2.7.4.25
   ATP + CMP <-> ADP + CDP  (cytoplasm)
   Genes: HMPREF1000_RS11005 or HMPREF1000_RS14520

15. Nucleoside-Diphosphate Kinase (ATP:CDP), EC 2.7.4.6
   ATP + CDP <-> ADP + CTP  (cytoplasm)
   Genes: HMPREF1000_RS15985

16. ribonucleoside-triphosphate reductase (CTP), EC 1.17.4.2
   CTP + Reduced thioredoxin -> dCTP + H2O + Oxidized thioredoxin  (cytoplasm)
   Genes: HMPREF1000_RS02725

17. Nucleoside-Diphosphate Kinase (ATP:dCDP), EC 2.7.4.6
   ATP + dCDP <-> ADP + dCTP  (cytoplasm)
   Genes: HMPREF1000_RS15985

18. Cytidylate Kinase (dCMP), EC 2.7.4.13, 2.7.4.14, 2.7.4.25
   ATP + dCMP <-> ADP + dCDP  (cytoplasm)
   Genes: HMPREF1000_RS14520 or HMPREF1000_RS11005

19. Deoxyguanylate Kinase (dGMP:ATP), EC 2.7.4.12, 2.7.4.13, 2.7.4.8
   ATP + dGMP <-> ADP + dGDP  (cytoplasm)
   Genes: HMPREF1000_RS12730

20. Nucleoside-Diphosphate Kinase (ATP:dGDP), EC 2.7.4.6
   ATP + dGDP <-> ADP + dGTP  (cytoplasm)
   Genes: HMPREF1000_RS15985

21. Nucleoside triphosphate tripolyhydrolase, EC 3.1.5.1
   dGTP + H2O -> Deoxyguanosine + triphosphate(5-)  (cytoplasm)
   Genes: HMPREF1000_RS02490

22. adenylate kinase (Inorganic triphosphate), EC 2.7.4.3
   AMP + triphosphate(5-) <-> ADP + Diphosphate  (cytoplasm)
   Genes: HMPREF1000_RS08940

23. Deoxyuridine Kinase (ATP:Deoxyuridine), EC 2.7.1.145, 2.7.1.21
   ATP + Deoxyuridine -> ADP + dUMP + H+  (cytoplasm)
   Genes: HMPREF1000_RS15750

24. Thymidylate Synthase, EC 2.1.1.45
   dUMP + 5,10-Methylenetetrahydrofolate -> 7,8-Dihydrofolate + dTMP  (cytoplasm)
   Genes: HMPREF1000_RS14570

25. DTMP Kinase, EC 2.7.4.12, 2.7.4.13, 2.7.4.9
   ATP + dTMP -> ADP + dTDP  (cytoplasm)

26. Nucleoside-Diphosphate Kinase (ATP:dTDP), EC 2.7.4.6
   ATP + dTDP <-> ADP + dTTP  (cytoplasm)
   Genes: HMPREF1000_RS15985

27. Deoxyuridine Phosphorylase, EC 2.4.2.1, 2.4.2.2, 2.4.2.3, 2.4.2.4
   Deoxyuridine + phosphate <-> 2-Deoxy-D-ribose 1-phosphate + uracil  (cytoplasm)
   Genes: HMPREF1000_RS04615 or HMPREF1000_RS07750

28. IMP Dehydrogenase, EC 1.1.1.205
   H2O + IMP + NAD+ -> H+ + NADH + Xanthosine 5-phosphate  (cytoplasm)
   Genes: HMPREF1000_RS19340 or HMPREF1000_RS16825

29. GMP Synthase, EC 6.3.5.2
   ATP + L-glutamine + H2O + Xanthosine 5-phosphate -> AMP + L-glutamate + GMP + 2 H+ + Diphosphate  (cytoplasm)
   Genes: HMPREF1000_RS20345 or HMPREF1000_RS20340 or HMPREF1000_RS22235 or HMPREF1000_RS06615

30. Guanylate Kinase (GMP:ATP), EC 2.7.4.8
   ATP + GMP <-> ADP + GDP  (cytoplasm)
   Genes: HMPREF1000_RS12730

31. guanylate kinase (GMPdATP), EC 2.7.4.8
   dATP + GMP <-> dADP + GDP  (cytoplasm)
   Genes: HMPREF1000_RS12730

32. Nucleoside-Diphosphate Kinase (ATP:dADP), EC 2.7.4.6
   ATP + dADP <-> ADP + dATP  (cytoplasm)
   Genes: HMPREF1000_RS15985

33. ATP:AMP Phosphotransferase Ec:2.7.4.11
   ATP + dAMP(2-) <-> ADP + dADP  (cytoplasm)
   Genes: HMPREF1000_RS08940

34. 5-Nucleotidase (GMP), EC 3.1.3.5
   GMP + H2O -> Guanosine + phosphate  (cytoplasm)
   Genes: HMPREF1000_RS20510 or HMPREF1000_RS06430

35. Guanosine ribohydrolase, EC 3.2.2.1
   Guanosine + H2O -> Guanine + D-ribose  (cytoplasm)
   Genes: HMPREF1000_RS10755

36. 5-Nucleotidase (XMP), EC 3.1.3.5
   H2O + Xanthosine 5-phosphate -> phosphate + xanthosine  (cytoplasm)
   Genes: HMPREF1000_RS20510 or HMPREF1000_RS06430

37. Xanthosine hydrolase, EC 3.2.2.8
   H2O + xanthosine -> D-ribose + Xanthine  (cytoplasm)
   Genes: HMPREF1000_RS10755

38. Inosine hydrolase, EC 3.2.2.8
   H2O + Inosine -> Hypoxanthine + D-ribose  (cytoplasm)
   Genes: HMPREF1000_RS10755

39. Nucleoside-Diphosphate Kinase (ATP:GDP), EC 2.7.4.6
   ATP + GDP <-> ADP + GTP  (cytoplasm)
   Genes: HMPREF1000_RS15985

40. Nucleoside-Diphosphate Kinase (ATP:UDP), EC 2.7.4.6
   ATP + UDP <-> ADP + UTP  (cytoplasm)
   Genes: HMPREF1000_RS15985

41. CTP Synthase (NH3), EC 6.3.4.2
   ATP + Ammonium + UTP -> ADP + CTP + 2 H+ + phosphate  (cytoplasm)
   Genes: HMPREF1000_RS17765

42. UTPcytidine 5-phosphotransferase, EC 2.7.1.48
   Cytidine + UTP -> CMP + H+ + UDP  (cytoplasm)
   Genes: HMPREF1000_RS18155 or HMPREF1000_RS01465

43. ribonucleoside-triphosphate reductase (UTP), EC 1.17.4.2
   Reduced thioredoxin + UTP -> dUTP + H2O + Oxidized thioredoxin  (cytoplasm)
   Genes: HMPREF1000_RS02725

44. Nucleoside-Diphosphate Kinase (ATP:dUDP), EC 2.7.4.6
   ATP + dUDP <-> ADP + dUTP  (cytoplasm)
   Genes: HMPREF1000_RS15985

45. 5-Nucleotidase (dAMP), EC 3.1.3.5, 3.1.3.89
   dAMP(2-) + H2O -> 2-deoxyadenosine + phosphate  (cytoplasm)
   Genes: HMPREF1000_RS06430 or HMPREF1000_RS20510

46. 5-Nucleotidase (AMP), EC 3.1.3.5
   AMP + H2O -> Adenosine + phosphate  (cytoplasm)
   Genes: HMPREF1000_RS20510 or HMPREF1000_RS06430

47. 5-Nucleotidase (dGMP), EC 3.1.3.5, 3.1.3.89
   dGMP + H2O -> Deoxyguanosine + phosphate  (cytoplasm)
   Genes: HMPREF1000_RS20510 or HMPREF1000_RS06430

48. guanosine-3,5-bis(diphosphate) 3-diphosphatase, EC 3.1.7.2
   H2O + Guanosine 3,5-bis(diphosphate) -> GDP + Diphosphate  (cytoplasm)
   Genes: HMPREF1000_RS12135

49. ribonucleoside-triphosphate reductase (ATP), EC 1.17.4.2
   ATP + Reduced thioredoxin -> dATP + H2O + Oxidized thioredoxin  (cytoplasm)
   Genes: HMPREF1000_RS02725

50. ribonucleoside-triphosphate reductase (GTP), EC 1.17.4.2
   GTP + Reduced thioredoxin -> dGTP + H2O + Oxidized thioredoxin  (cytoplasm)
   Genes: HMPREF1000_RS02725

51. Sulfate Adenylyltransferase, EC 2.7.7.4
   ATP + H+ + sulfate -> 5-adenylyl sulfate(2-) + Diphosphate  (cytoplasm)
   Genes: HMPREF1000_RS18055 or HMPREF1000_RS18060

52. Adenylyl-Sulfate Kinase, EC 2.7.1.25
   5-adenylyl sulfate(2-) + ATP -> ADP + H+ + Phosphoadenosine phosphosulfate  (cytoplasm)
   Genes: HMPREF1000_RS18050

53. Thymidine Kinase (ATP:Thymidine), EC 2.7.1.145, 2.7.1.21
   ATP + Thymidine -> ADP + dTMP + H+  (cytoplasm)
   Genes: HMPREF1000_RS15750

54. uridylate kinase (UMP), EC 2.7.4.22
   ATP + UMP -> ADP + UDP  (cytoplasm)

55. ITPcytidine 5-phosphotransferase, EC 2.7.4.14
   Cytidine + ITP(3-) -> CMP + H+ + IDP(3-)  (cytoplasm)
   Genes: HMPREF1000_RS11005 or HMPREF1000_RS14520

56. Nucleoside-Diphosphate Kinase (ATP:IDP), EC 2.7.4.6
   ATP + IDP(3-) <-> ADP + ITP(3-)  (cytoplasm)
   Genes: HMPREF1000_RS15985

Genes: HMPREF1000_RS20510, HMPREF1000_RS06430, HMPREF1000_RS00490, HMPREF1000_RS08940, HMPREF1000_RS18050, HMPREF1000_RS14715, HMPREF1000_RS04770, HMPREF1000_RS18040, HMPREF1000_RS17765, HMPREF1000_RS18155, HMPREF1000_RS01465, HMPREF1000_RS11005, HMPREF1000_RS14520, HMPREF1000_RS12730, HMPREF1000_RS15750, HMPREF1000_RS04615, HMPREF1000_RS07750, HMPREF1000_RS20345, HMPREF1000_RS20340, HMPREF1000_RS22235, HMPREF1000_RS06615, HMPREF1000_RS10755, HMPREF1000_RS19340, HMPREF1000_RS16825, HMPREF1000_RS15985, HMPREF1000_RS02490, HMPREF1000_RS12135, HMPREF1000_RS02725, HMPREF1000_RS18055, HMPREF1000_RS18060, HMPREF1000_RS14570

Subsystem: Nucleotide interconversion